Lactobacillus spicheri strain LP38 (Tjmoutinho/Lactobacillus): Glycolysis / Gluconeogenesis
Organism: Levilactobacillus spicheri
21 reactions and 28 genes.
The model file names no subsystems; reactions are grouped by the subsystem or pathway that their identifiers have in BiGG, VMH, KEGG or MetaCyc, so a group may be only a fragment of its pathway.

1. ITP:oxaloacetate carboxy-lyase (adding ITP; phosphoenolpyruvate-forming), EC 4.1.1.32
   Oxaloacetate + ITP <=> CO2 + Phosphoenolpyruvate + IDP  (cytosol)
   Genes: 216463_._3_._peg_._2466

2. ATP:pyruvate 2-O-phosphotransferase, EC 2.7.1.40
   ATP + Pyruvate <=> ADP + Phosphoenolpyruvate + H+  (cytosol)
   Genes: 216463_._3_._peg_._1156

3. 2-phospho-D-glycerate hydro-lyase (phosphoenolpyruvate-forming), EC 4.2.1.11
   2-Phospho-D-glycerate <=> H2O + Phosphoenolpyruvate  (cytosol)
   Genes: 216463_._3_._peg_._141

4. Salicin 6-phosphate glucohydrolase, EC 3.2.1.86
   H2O + Salicin-6P => beta-D-Glucose 6-phosphate + Saligenin  (cytosol)
   Genes: 216463_._3_._peg_._240 or 216463_._3_._peg_._240

5. beta-D-Glucose 6-phosphate ketol-isomerase, EC 5.3.1.9
   beta-D-Glucose 6-phosphate <=> D-fructose-6-phosphate  (cytosol)
   Genes: 216463_._3_._peg_._1766

6. ATP:beta-D-glucose 6-phosphotransferase, EC 2.7.1.1, 2.7.1.2
   ATP + beta-D-Glucose <=> ADP + H+ + beta-D-Glucose 6-phosphate  (cytosol)
   Genes: 216463_._3_._peg_._2493

7. alpha-D-Glucose 6-phosphate ketol-isomerase, EC 5.1.3.15, 5.3.1.9
   D-glucose-6-phosphate <=> beta-D-Glucose 6-phosphate  (cytosol)
   Genes: 216463_._3_._peg_._1766

8. D-Glyceraldehyde-3-phosphate:NAD+ oxidoreductase(phosphorylating), EC 1.2.1.12, 1.2.1.59
   NAD + Phosphate + Glyceraldehyde3-phosphate <=> NADH + H+ + 1,3-Bisphospho-D-glycerate  (cytosol)
   Genes: 216463_._3_._peg_._138

9. ATP:3-phospho-D-glycerate 1-phosphotransferase, EC 2.7.2.3
   ATP + 3-Phosphoglycerate <=> ADP + 1,3-Bisphospho-D-glycerate  (cytosol)
   Genes: 216463_._3_._peg_._139

10. GTP:oxaloacetate carboxy-lyase (adding GTP;phosphoenolpyruvate-forming), EC 4.1.1.32
   Oxaloacetate + GTP => CO2 + GDP + Phosphoenolpyruvate  (cytosol)
   Genes: 216463_._3_._peg_._2466

11. (S)-Lactate:NAD+ oxidoreductase, EC 1.1.1.27
   NAD + L-Lactate <=> NADH + Pyruvate + H+  (cytosol)
   Genes: (216463_._3_._peg_._193 or 216463_._3_._peg_._2432) or (216463_._3_._peg_._193 or 216463_._3_._peg_._2432)

12. pyruvate:thiamin diphosphate acetaldehydetransferase (decarboxylating), EC 1.2.4.1, 2.2.1.6, 4.1.1.1
   Pyruvate + TPP + H+ => CO2 + 2-Hydroxyethyl-ThPP  (cytosol)
   Genes: 216463_._3_._peg_._1302 and 216463_._3_._peg_._1303

13. 2-(alpha-Hydroxyethyl)thiamine diphosphate:lipoamide, EC 1.2.4.1
   Lipoamide + 2-Hydroxyethyl-ThPP <=> TPP + S-Acetyldihydrolipoamide  (cytosol)
   Genes: 216463_._3_._peg_._1302 and 216463_._3_._peg_._1303

14. acetyl-CoA:enzyme N6-(dihydrolipoyl)lysine S-acetyltransferase, EC 2.3.1.12
   Acetyl-CoA + Dihydrolipoamide <=> CoA + S-Acetyldihydrolipoamide  (cytosol)
   Genes: 216463_._3_._peg_._1301

15. D-glyceraldehyde-3-phosphate aldose-ketose-isomerase, EC 5.3.1.1
   Glyceraldehyde3-phosphate <=> Glycerone-phosphate  (cytosol)
   Genes: 216463_._3_._peg_._140

16. D-Glucose-1-phosphate:D-glucose-1-phosphate 6-phosphotransferase, EC 2.7.1.41
   2 H+ + 2 Glucose-1-phosphate <=> D-Glucose + alpha-D-glucose-1,6-biphosphate  (cytosol)
   Genes: 216463_._3_._peg_._2640

17. D-glucose 1-epimerase, EC 5.1.3.3
   D-Glucose <=> beta-D-Glucose  (cytosol)
   Genes: 216463_._3_._peg_._602 or 216463_._3_._peg_._997

18. Arbutin 6-phosphate glucohydrolase, EC 3.2.1.86
   H2O + Arbutin-6P => Quinol + beta-D-Glucose 6-phosphate  (cytosol)
   Genes: 216463_._3_._peg_._240 or 216463_._3_._peg_._240

19. 2-Phospho-D-glycerate 2,3-phosphomutase, EC 5.4.2.1, 5.4.2.11, 5.4.2.12
   2-Phospho-D-glycerate <=> 3-Phosphoglycerate  (cytosol)
   Genes: 216463_._3_._peg_._1360 or 216463_._3_._peg_._36

20. Ethanol:NAD+ oxidoreductase, EC 1.1.1.1, 1.1.1.71
   NAD + Ethanol <=> NADH + H+ + Acetaldehyde  (cytosol)
   Genes: (216463_._3_._peg_._1970 or 216463_._3_._peg_._2207 or 216463_._3_._peg_._2390 or 216463_._3_._peg_._2514 or 216463_._3_._peg_._2700 or 216463_._3_._peg_._493 or 216463_._3_._peg_._777) or (216463_._3_._peg_._1970 or 216463_._3_._peg_._2207 or 216463_._3_._peg_._2390 or 216463_._3_._peg_._2514 or 216463_._3_._peg_._2700 or 216463_._3_._peg_._493 or 216463_._3_._peg_._777)

21. alpha-D-Glucose 1-phosphate 1,6-phosphomutase, EC 5.4.2.2, 5.4.2.5
   Glucose-1-phosphate <=> D-glucose-6-phosphate  (cytosol)
   Genes: 216463_._3_._peg_._996 or 216463_._3_._peg_._1374

Genes: 216463_._3_._peg_._1302, 216463_._3_._peg_._1303, 216463_._3_._peg_._2466, 216463_._3_._peg_._1156, 216463_._3_._peg_._240, 216463_._3_._peg_._138, 216463_._3_._peg_._1766, 216463_._3_._peg_._193, 216463_._3_._peg_._2432, 216463_._3_._peg_._140, 216463_._3_._peg_._1301, 216463_._3_._peg_._2493, 216463_._3_._peg_._2640, 216463_._3_._peg_._139, 216463_._3_._peg_._1360, 216463_._3_._peg_._36, 216463_._3_._peg_._1970, 216463_._3_._peg_._2207, 216463_._3_._peg_._2390, 216463_._3_._peg_._2514, 216463_._3_._peg_._2700, 216463_._3_._peg_._493, 216463_._3_._peg_._777, 216463_._3_._peg_._141, 216463_._3_._peg_._996, 216463_._3_._peg_._1374, 216463_._3_._peg_._602, 216463_._3_._peg_._997